Histidine metabolism in Listeria monocytogenes serotype 1/2a str. 95-0093
Subsystem of 1196177.3 (emmamglass/PATHGENN), a genome-scale metabolic model of Listeria monocytogenes serotype 1/2a str. 95-0093. It holds 11 reactions and 13 genes.
The model file names no subsystems; reactions are grouped by the subsystem or pathway that their identifiers have in BiGG, VMH, KEGG or MetaCyc, so a group may be only a fragment of its pathway.
Gene identifiers with a prefix, such as eoc:CE10_0721, appear to be sequence matches in KEGG and can belong to other species.

- 4-Imidazolone-5-propanoate + H2O => N-Formimino-L-glutamate in the cytosol. 4-imidazolone-5-propanoate amidohydrolase (EC 3.5.2.7), encoded by eoc:CE10_0721.
- ATP + PRPP => Phosphoribosyl-ATP + PPi + H+ in the cytosol. Phosphoribosyladenosine Triphosphate:Pyrophosphate Phosphoribosyltransferase (EC 2.4.2.17), encoded by lmn:LM5578_0597 or lmo:lmo0568.
- H2O + Phosphoribosyl-ATP => PPi + 2 H+ + Phosphoribosyl-AMP in the cytosol. Phosphoribosyl-Atp Pyrophosphatase (EC 3.6.1.31), encoded by lmo:lmo0561.
- Phosphoribosyl-AMP + H2O <=> phosphoribosylformiminoaicar-phosphate in the cytosol. 1-(5-phospho-D-ribosyl)-AMP 1,6-hydrolase (EC 3.5.4.19), encoded by lmo:lmo0562.
- phosphoribosylformiminoaicar-phosphate <=> phosphoribulosylformimino-AICAR-phosphate in the cytosol. 1-(5-Phosphoribosyl)-5-[(5-Phosphoribosylamino)Methylideneamino]Imidazole-4-Carboxamide Ketol-Isomerase (EC 5.3.1.16), encoded by cbae:COR50_10460 or lmo:lmo0564.
- L-Glutamine + phosphoribulosylformimino-AICAR-phosphate => L-Glutamate + H+ + D-erythro-imidazol-glycerol-phosphate + AICAR in the cytosol. GLUTAMIDOTRANS-RXN (EC 2.4.2.-, 4.1.3.-, 4.3.2.10), encoded by lmo:lmo0565 or lmn:LM5578_0591.
- L-Glutamate + imidazole acetol-phosphate <=> 2-Oxoglutarate + L-histidinol-phosphate in the cytosol. 5-Amino-2-oxopentanoate:2-oxoglutarate aminotransferase (EC 2.6.1.9), encoded by lmn:LM5578_2126.
- L-histidinol-phosphate + H2O => Phosphate + L-Histidinol in the cytosol. HISTIDPHOS-RXN (EC 3.1.3.15), encoded by lmo:lmo0570.
- L-Histidinol + NAD <=> NADH + H+ + L-Histidinal in the cytosol. Histidinol dehydrogenase (EC 1.1.1.23), encoded by lmo:lmo0567.
- L-Histidinal + H2O + NAD <=> L-Histidine + NADH + 2 H+ in the cytosol. Histidinal dehydrogenase (EC 1.1.1.23), encoded by lmo:lmo0567.
- D-erythro-imidazol-glycerol-phosphate => imidazole acetol-phosphate + H2O in the cytosol. D-erythro-1-(Imidazol-4-yl)glycerol 3-phosphate hydro-lyase (EC 4.2.1.19), encoded by lmo:lmo0566.